Path2Models BMID000000142348: Synthesis and degradation of ketone bodies
Organism: Bordetella parapertussis (strain Bpp5)
4 reactions and 18 genes.
The model assigns no subsystems; reactions are grouped by the KEGG pathway of their KEGG reaction, so a group may be only a fragment of its pathway. Arrows are two-way because the pipeline did not curate directions.

reaction | equation | compartment | EC | gene rule | PMID
(R)-3-Hydroxybutanoate:NAD+ oxidoreductase | (R)-3-hydroxybutanoate + NAD(+) <-> H(+) + NADH(2-) + acetoacetate | intracellular | 1.1.1.30 | BN117_3404 | -
(S)-3-hydroxy-3-methylglutaryl-CoA acetoacetate-lyase (acetyl-CoA-forming) | acetoacetate + acetyl-CoA(4-) <-> (3S)-3-hydroxy-3-methylglutaryl-CoA(5-) | intracellular | 4.1.3.4 | BN117_0238 or BN117_0504 or BN117_0672 or BN117_2859 | -
succinyl-CoA:acetoacetate CoA-transferase | acetoacetate + succinyl-CoA(5-) <-> acetoacetyl-CoA(4-) + succinate(2-) | intracellular | 2.8.3.5 | BN117_0355 or BN117_0356 or BN117_3229 or BN117_3230 | -
Acetyl-CoA:acetyl-CoA C-acetyltransferase | CoA + acetoacetyl-CoA(4-) <-> 2 acetyl-CoA(4-) | intracellular | 2.3.1.16, 2.3.1.9 | BN117_0574 or BN117_0623 or BN117_1498 or BN117_1586 or BN117_2550 or BN117_2875 or BN117_3110 or BN117_4350 or BN117_4494 | -

Genes: BN117_0574, BN117_0623, BN117_1498, BN117_1586, BN117_2550, BN117_2875, BN117_3110, BN117_4350, BN117_4494, BN117_0238, BN117_0504, BN117_0672, BN117_2859, BN117_3404, BN117_0355, BN117_0356, BN117_3229, BN117_3230